A KEGG organism pathway
Organism: Faecalibacterium duncaniae JCM 31915 (Prokaryotes > Bacteria > Clostridia > Faecalibacterium)
The steps and any description are KEGG's general ones. This genome's genes are matched to them by orthology.

Reactions
  Glycerone phosphate => D-Glyceraldehyde 3-phosphate. D-Glyceraldehyde 3-phosphate <=> Glycerone phosphate (R01015, EC 5.3.1.1). Catalysed by triosephosphate isomerase (TIM): GXM22_10830.
  scyllo-Inositol <=> 2,4,6/3,5-Pentahydroxycyclohexanone. scyllo-Inositol + NADP+ <=> 2,4,6/3,5-Pentahydroxycyclohexanone + NADPH + H+ (R09954, EC 1.1.1.-). Catalysed by scyllo-inositol 2-dehydrogenase (NADP+): GXM22_11835.

This pathway is Inositol phosphate metabolism - Faecalibacterium duncaniae JCM 31915.
KEGG pathway fdu00562
Class: Metabolism > Carbohydrate metabolism
